Cardiolipin Biosynthesis CL(16:1(9Z)/18:1(9Z)/22:6(4Z,7Z,10Z,13Z,16Z,19Z)/18:1(11Z)) (SMP0069180, PW070193)

Organism: Mus musculus
Category: Metabolic

Steps
1. NADH + Dihydroxyacetone phosphate + Hydrogen Ion => NAD + Glycerol 3-phosphate; enzyme: Glycerol-3-phosphate dehydrogenase [NAD(+)], cytoplasmic (Gpd1)
2. Palmitoleyl-CoA + Glycerol 3-phosphate => Coenzyme A + LPA(16:1(9Z)/0:0); enzyme: Glycerol-3-phosphate acyltransferase 1, mitochondrial (Gpam)
3. LPA(16:1(9Z)/0:0) + Oleoyl-CoA => PA(16:1(9Z)/18:1(9Z)) + Coenzyme A; enzyme: 1-acyl-sn-glycerol-3-phosphate acyltransferase epsilon (Agpat5)
4. Transport: PA(16:1(9Z)/18:1(9Z)) [Mitochondrial Outer Membrane] => PA(16:1(9Z)/18:1(9Z)) [Mitochondrial Inner Membrane]
5. PA(16:1(9Z)/18:1(9Z)) + Cytidine triphosphate => Pyrophosphate + CDP-DG(16:1(9Z)/18:1(9Z)); enzyme: Phosphatidate cytidylyltransferase 2 (Cds2); EC 2.7.7.41
6. Glycerol 3-phosphate + CDP-DG(16:1(9Z)/18:1(9Z)) => Cytidine monophosphate + PGP(16:1(9Z)/18:1(9Z)); enzyme: CDP-diacylglycerol--glycerol-3-phosphate 3-phosphatidyltransferase, mitochondrial (Pgs1); EC 2.7.8.5
7. Water + PGP(16:1(9Z)/18:1(9Z)) => PG(16:1(9Z)/18:1(9Z)) + Phosphate; enzyme: Phosphatidylglycerophosphatase and protein-tyrosine phosphatase 1 (Ptpmt1)
8. CDP-DG(22:6(4Z,7Z,10Z,13Z,16Z,19Z)/18:1(11Z)) + PG(16:1(9Z)/18:1(9Z)) => Cytidine monophosphate + CL(16:1(9Z)/18:1(9Z)/22:6(4Z,7Z,10Z,13Z,16Z,19Z)/18:1(11Z)); enzyme: Cardiolipin synthase (CMP-forming) (Crls1)

Linked pathways
Glycolysis via Dihydroxyacetone phosphate

Proteins
Glycerol-3-phosphate acyltransferase 1, mitochondrial (Gpam, Q61586); Phosphatidylglycerophosphatase and protein-tyrosine phosphatase 1 (Ptpmt1, Q66GT5); CDP-diacylglycerol--glycerol-3-phosphate 3-phosphatidyltransferase, mitochondrial (Pgs1, Q8BHF7); Phosphatidate cytidylyltransferase 2 (Cds2, Q99L43); 1-acyl-sn-glycerol-3-phosphate acyltransferase epsilon (Agpat5, Q9D1E8); Cardiolipin synthase (CMP-forming) (Crls1, Q80ZM8); Glycerol-3-phosphate dehydrogenase [NAD(+)], cytoplasmic (Gpd1, P13707)

Metabolites
CDP-DG(16:1(9Z)/18:1(9Z)); CDP-DG(22:6(4Z,7Z,10Z,13Z,16Z,19Z)/18:1(11Z)); CL(16:1(9Z)/18:1(9Z)/22:6(4Z,7Z,10Z,13Z,16Z,19Z)/18:1(11Z)); Coenzyme A; Cytidine monophosphate; Cytidine triphosphate; Dihydroxyacetone phosphate; Glycerol 3-phosphate; Hydrogen Ion; LPA(16:1(9Z)/0:0); NAD; NADH; Oleoyl-CoA; PA(16:1(9Z)/18:1(9Z)); PG(16:1(9Z)/18:1(9Z)); PGP(16:1(9Z)/18:1(9Z)); Palmitoleyl-CoA; Phosphate; Pyrophosphate; Water

Description
Cardiolipin (CL) is an important component of the inner mitochondrial membrane where it constitutes about 20% of the total lipid composition. It is essential for the optimal function of numerous enzymes that are involved in mitochondrial energy metabolism (Wikipedia). Cardiolipin biosynthesis occurs mainly in the mitochondria, but there also exists an alternative synthesis route for CDP-diacylglycerol that takes place in the endoplasmic reticulum. This second route may supplement this pathway. All membrane-localized enzymes are coloured dark green in the image. First, dihydroxyacetone phosphate (or glycerone phosphate) from glycolysis is used by the cytosolic enzyme glycerol-3-phosphate dehydrogenase [NAD(+)] to synthesize sn-glycerol 3-phosphate. Second, the mitochondrial outer membrane enzyme glycerol-3-phosphate acyltransferase esterifies an acyl-group to the sn-1 position of sn-glycerol 3-phosphate to form 1-acyl-sn-glycerol 3-phosphate (lysophosphatidic acid or LPA). Third, the enzyme 1-acyl-sn-glycerol-3-phosphate acyltransferase converts LPA into phosphatidic acid (PA or 1,2-diacyl-sn-glycerol 3-phosphate) by esterifying an acyl-group to the sn-2 position of the glycerol backbone. PA is then transferred to the inner mitochondrial membrane to continue cardiolipin synthesis. Fourth, magnesium-dependent phosphatidate cytidylyltransferase catalyzes the conversion of PA into CDP-diacylglycerol. Fifth, CDP-diacylglycerol--glycerol-3-phosphate 3-phosphatidyltransferase synthesizes phosphatidylglycerophosphate (PGP). Sixth, phosphatidylglycerophosphatase and protein-tyrosine phosphatase dephosphorylates PGP to form phosphatidylglycerol (PG). Last, cardiolipin synthase catalyzes the synthesis of cardiolipin by transferring a phosphatidyl group from a second CDP-diacylglycerol to PG. It requires a divalent metal cation cofactor.